ubiquinol-7 biosynthesis (prokaryotic) in an organism or community that the file does not name
Subsystem of soybeangeorge (diCenzo-Lab/011_2023_Soybean_FBA), a genome-scale metabolic model of an organism or community that the file does not name. It holds 3 reactions.
The model file names no subsystems; reactions are grouped by the subsystem or pathway that their identifiers have in BiGG, VMH, KEGG or MetaCyc, so a group may be only a fragment of its pathway.

reaction | equation | compartment | EC | gene rule | PMID
RXN-9222 | 4-Hydroxybenzoate + all-trans-heptaprenyl diphosphate => diphosphate + 3-heptaprenyl-4-hydroxybenzoate | cytosol | - | - | -
RXN-9225 | S-adenosyl-L-methionine + 3-(all-trans-heptaprenyl)benzene-1,2-diol => H+ + S-adenosyl-L-homocysteine + 2-methoxy-6-(all-trans-heptaprenyl)phenol | cytosol | - | - | -
3-demethylubiquinone-7 3-O-methyltransferase | S-adenosyl-L-methionine + 3-demethylubiquinol-7 => H+ + S-adenosyl-L-homocysteine + ubiquinol-7 | cytosol | - | - | -